# Cardiolipin Biosynthesis CL(22:6(4Z,7Z,10Z,13Z,16Z,19Z)/18:0/18:1(9Z)/16:1(9Z)) (SMP0239289)

Organism: Homo sapiens
Category: Metabolite Pathway / Metabolic

## Summary
Cardiolipin (CL) is an important component of the inner mitochondrial membrane where it constitutes about 20% of the total lipid composition. It is essential for the optimal function of numerous enzymes that are involved in mitochondrial energy metabolism (Wikipedia). Cardiolipin biosynthesis occurs mainly in the mitochondria, but there also exists an alternative synthesis route for CDP-diacylglycerol that takes place in the endoplasmic reticulum. This second route may supplement this pathway. All membrane-localized enzymes are coloured dark green in the image. First, dihydroxyacetone phosphate (or glycerone phosphate) from glycolysis is used by the cytosolic enzyme glycerol-3-phosphate dehydrogenase [NAD(+)] to synthesize sn-glycerol 3-phosphate. Second, the mitochondrial outer membrane enzyme glycerol-3-phosphate acyltransferase esterifies an acyl-group to the sn-1 position of sn-glycerol 3-phosphate to form 1-acyl-sn-glycerol 3-phosphate (lysophosphatidic acid or LPA). Third, the enzyme 1-acyl-sn-glycerol-3-phosphate acyltransferase converts LPA into phosphatidic acid (PA or 1,2-diacyl-sn-glycerol 3-phosphate) by esterifying an acyl-group to the sn-2 position of the glycerol backbone. PA is then transferred to the inner mitochondrial membrane to continue cardiolipin synthesis. Fourth, magnesium-dependent phosphatidate cytidylyltransferase catalyzes the conversion of PA into CDP-diacylglycerol. Fifth, CDP-diacylglycerol--glycerol-3-phosphate 3-phosphatidyltransferase synthesizes phosphatidylglycerophosphate (PGP). Sixth, phosphatidylglycerophosphatase and protein-tyrosine phosphatase dephosphorylates PGP to form phosphatidylglycerol (PG). Last, cardiolipin synthase catalyzes the synthesis of cardiolipin by transferring a phosphatidyl group from a second CDP-diacylglycerol to PG. It requires a divalent metal cation cofactor.

## Proteins
Glycerol-3-phosphate dehydrogenase [NAD(+)], cytoplasmic (GPD1, P21695); 1-Acyl-sn-glycerol-3-phosphate acyltransferase epsilon (AGPAT5, Q9NUQ2); Phosphatidate cytidylyltransferase 2 (CDS2, O95674); CDP-diacylglycerol--glycerol-3-phosphate 3-phosphatidyltransferase, mitochondrial (PGS1, Q32NB8); Phosphatidylglycerophosphatase and protein-tyrosine phosphatase 1 (PTPMT1, Q8WUK0); Cardiolipin synthase (CRLS1, Q9UJA2); Glycerol-3-phosphate acyltransferase

## Genes in the diagram
GPAM

## Metabolites
CDP-DG(18:1(9Z)/16:1(9Z)); CDP-DG(22:6(4Z,7Z,10Z,13Z,16Z,19Z)/18:0); Coenzyme A; Cytidine monophosphate; Cytidine triphosphate; Dihydroxyacetone phosphate; Docosahexaenoyl-CoA; Glycerol 3-phosphate; Hydrogen Ion; LysoPA(22:6(4Z,7Z,10Z,13Z,16Z,19Z)/0:0); NAD; NADH; PA(22:6(4Z,7Z,10Z,13Z,16Z,19Z)/18:0); PG(16:0/16:0); PGP(22:6(4Z,7Z,10Z,13Z,16Z,19Z)/18:0); Phosphate; Pyrophosphate; Stearoyl-CoA; Water

## Reactions among these elements
1. Dihydroxyacetone phosphate + NADH => Glycerol 3-phosphate + NAD; enzyme: Glycerol-3-phosphate dehydrogenase [NAD(+)], cytoplasmic (GPD1)
2. Docosahexaenoyl-CoA + Glycerol 3-phosphate => Coenzyme A + LysoPA(22:6(4Z,7Z,10Z,13Z,16Z,19Z)/0:0); enzyme: Glycerol-3-phosphate acyltransferase (GPAM)
3. LysoPA(22:6(4Z,7Z,10Z,13Z,16Z,19Z)/0:0) + Stearoyl-CoA => PA(22:6(4Z,7Z,10Z,13Z,16Z,19Z)/18:0) + Coenzyme A; enzyme: 1-Acyl-sn-glycerol-3-phosphate acyltransferase epsilon (AGPAT5)
4. Cytidine triphosphate + PA(22:6(4Z,7Z,10Z,13Z,16Z,19Z)/18:0) => Pyrophosphate + CDP-DG(22:6(4Z,7Z,10Z,13Z,16Z,19Z)/18:0); enzyme: Phosphatidate cytidylyltransferase 2 (CDS2)
5. CDP-DG(22:6(4Z,7Z,10Z,13Z,16Z,19Z)/18:0) + Glycerol 3-phosphate => PGP(22:6(4Z,7Z,10Z,13Z,16Z,19Z)/18:0) + Cytidine monophosphate; enzyme: CDP-diacylglycerol--glycerol-3-phosphate 3-phosphatidyltransferase, mitochondrial (PGS1)

## References
PMID 16678169, PMID 21173190, PMID 22409430, PMID 16460752, PMID 24549054, PMID 7772607, PMID 14702039, PMID 17974005